Lipopolysaccharide biosynthesis in Segatella copri DSM 18205
Subsystem of Prevotella copri CB7 DSM 18205 (petemeng/metagenomics-best-practices), a genome-scale metabolic model of Segatella copri DSM 18205. It holds 4 reactions and 8 genes.
The model file names no subsystems; reactions are grouped by the subsystem or pathway that their identifiers have in BiGG, VMH, KEGG or MetaCyc, so a group may be only a fragment of its pathway.

reaction | equation | compartment | EC | gene rule | PMID
3-deoxy-D-manno-octulosonic acid transferase | CMP-3-deoxy-D-manno-octulosonate + KDO-lipid IV(A) <-> CMP + H+ + KDO(2)-lipid IV(A) | cytosol | 2.4.99.13 | 537011.5.peg.1774 or 537011.5.peg.4924 | -
3-deoxy-D-manno-octulosonic-acid 8-phosphate synthease, reversible | D-Arabinose 5-phosphate + H2O + Phosphoenolpyruvate <-> 3-Deoxy-D-manno-octulosonate 8-phosphate + phosphate | cytosol | 2.5.1.55 | 537011.5.peg.1100 or 537011.5.peg.2831 | -
sedoheptulose 7-phosphate isomerase (reversible) | Sedoheptulose 7-phosphate <-> D-Glycero-D-manno-heptose 7-phosphate | cytosol | 5.3.1.- | 537011.5.peg.2129 or 537011.5.peg.5423 | -
dTDP-4-dehydrorhamnose reductase, reversible | dTDP-4-dehydro-6-deoxy-L-mannose(2-) + H+ + NADPH <-> dTDP-L-rhamnose + NADP+ | cytosol | 1.1.1.133 | 537011.5.peg.101 or 537011.5.peg.3601 | -